Lactobacillus plantarum strain FlyG11.1.2 (Tjmoutinho/Lactobacillus): Exchange and demand reactions
Organism: Lactiplantibacillus plantarum
103 reactions.

Boundary reactions, extracellular, both ways: H+; L-methionine R-oxide; Pb; Glycine; L-alanylglycine; ala-L-Thr-L; ala-L-glu-L; Salicin; Cd2+; GLUM; D-Fructose; Glycerol-3-phosphate; H2O; L-Glutamate; Na+; Cu2+; L-Arabinose; D-Mannitol; Cys-Gly; GLCN; NH3; Fe2+; Maltose; Glycerol; Gly-Met; Phosphate; L-Methionine; Choline sulfate; Zn2+; Choline; ala-L-asp-L; Sucrose; Dulcose; Gly-Phe; D-Serine; L-Serine; Xylose; Ferrichrome; D-Methionine; N-Acetyl-D-glucosamine; Butyro-betaine; Gly-Cys; Ursin; XAN; Gly-Gln; Allantoin; Riboflavin; Sorbitol; D-Alanine; Galactose; Cytosine; Mg; L-Malate; D-Mannose; Thiamin; L-Lactate; L-Lysine; BET; Gly-Tyr; fe3; Mn2+; Co2+; ARSENOBETAINE; L-Methionine S-oxide; 2-Oxoglutarate; Hg2+; Ala-Leu; gly-asp-L; D-Glucose; Citrate; Succinate; TRHL; D-Ribose; HYXN; crotonobetaine; gly-pro-L; Gly-Leu; BIOT; O2; gly-glu-L; Ala-Gln; Uracil; L-Glutamine; met-L-ala-L; gly-asn-L; K+; Ala-His; CELB; CO2; Spermidine; Lanosterol; Menaquinone 7; Folate; Cl-; ocdca; Sulfate; PAN; Heme; L-Valine; L-Isoleucine; Nicotinamide ribonucleotide; Ca2+.
Boundary reactions, cytosol, both ways: Biomass.